SRR9220600.asm1 (Gibbons-Lab/2021_microbiome_course_data): genome-scale metabolic model of an organism or community that the file does not name
File SRR9220600.asm1.xml.gz in the GitHub repository Gibbons-Lab/2021_microbiome_course_data.
Description: This model was built with CarveMe version 1.5.1

The model has 3980 reactions, 2183 metabolites and 1591 genes. Metabolites by compartment: cytosol 1263, periplasm 471, extracellular space 449.
The model file names no subsystems; reactions are grouped by the subsystem or pathway that their identifiers have in BiGG, VMH, KEGG or MetaCyc, so a group may be only a fragment of its pathway.

Subsystems (reactions, genes):
- Exchange and demand reactions: 446, 0
- Transport, Inner Membrane: 402, 327
- Transport, Outer Membrane Porin: 286, 13
- Transport: 223, 244
- Alternate Carbon Metabolism: 212, 263
- Cofactor and Prosthetic Group Biosynthesis: 164, 188
- Glycerophospholipid metabolism: 161, 29
- Nucleotide Salvage Pathway: 150, 124
- Fatty Acid Metabolism: 141, 17
- Inorganic Ion Transport and Metabolism: 105, 107
- PHAs Metabolism: 96, 4
- Transport, Outer Membrane: 87, 26
- Transport, extracellular: 62, 73
- Oxidative Phosphorylation: 60, 119
- Arginine and proline metabolism: 58, 57
- Membrane Lipid Metabolism: 57, 22
- Reactions with no subsystem: 55, 49
- Cell Envelope Biosynthesis: 53, 39
- Nucleotide Metabolism: 47, 19
- Amino Acid Metabolism: 44, 20
- Murein Recycling: 38, 46
- Glycolysis / Gluconeogenesis: 32, 58
- Methionine Metabolism: 32, 28
- Purine and Pyrimidine Biosynthesis: 31, 35
- Nitrogen metabolism: 27, 35
- Tyrosine, Tryptophan, and Phenylalanine Metabolism: 25, 36
- Valine, leucine, and isoleucine metabolism: 23, 30
- Transport, ABC system: 23, 26
- Cofactor and Prosthetic Group Metabolism: 22, 28
- Cysteine Metabolism: 20, 39
- Pyruvate metabolism: 20, 43
- Alternate Carbon and Nitrogen source, Amines and Polyamines Metabolism: 20, 10
- Citric Acid Cycle: 19, 42
- Transport, solvent extrusion: 19, 11
- Amino acids and related molecules: 18, 19
- Threonine and Lysine Metabolism: 18, 32
- Glycine and Serine Metabolism: 17, 28
- Butanoate metabolism: 17, 23
- Folate Metabolism: 17, 22
- Carbohydrates and related molecules: 17, 15
- Pentose phosphate pathway: 15, 26
- Murein Biosynthesis: 15, 19
- Alternate Carbon and Nitrogen source, Dipeptide Metabolism: 14, 2
- Starch and sucrose metabolism: 14, 14
- ATP-driven transport: 13, 17
- Histidine metabolism: 13, 14
- Valine, leucine and isoleucine degradation: 12, 18
- Purine metabolism: 12, 10
- 4 hydroxyphenylacetate catabolism: 11, 9
- Energy Production and Conversion: 11, 9
- Lysine metabolism: 11, 11
- Xenobiotic tolerance: 11, 4
- Aromatic Compounds Degradation, Toluene Pathway: 10, 1
- Carbohydrate Metabolism: 10, 8
- Lipids: 10, 12
- Alanine and Aspartate Metabolism: 10, 19
- Alternate Carbon and Nitrogen source, D Amino acids Metabolism: 9, 2
- Pyrimidine metabolism: 9, 7
- Glutamate metabolism: 9, 21
- Methylglyoxal Metabolism: 8, 18
- Vitamins and Cofactor Biosynthesis: 8, 6
- Lipid Metabolism: 8, 7
- Phenylalanine, tyrosine and tryptophan biosynthesis: 8, 8
- Glycine, serine and threonine metabolism: 8, 15
- Aromatic Compound degradation: 8, 7
- Phosphate and sulfur: 8, 3
- Anaplerotic Reactions: 8, 11
- Metabolite Repair: 8, 2
- Central Metabolism: 7, 10
- Fructose and mannose metabolism: 7, 14
- Lysine biosynthesis: 7, 5
- Fatty Acid Degradation: 7, 9
- Nucleotides: 7, 7
- Secondary transporters: 7, 10
- Energy Metabolism: 7, 15
- Terpenoid backbone biosynthesis: 7, 5
- Fatty acid activation: 7, 7
- Iron uptake and metabolism: 7, 8
- Glyoxylate Metabolism: 6, 11
- Heavy Metal Tolerance: 6, 3
- NAD Metabolism: 6, 6
- Polyprenyl Metabolism: 6, 4
- Nucleotides and nucleic acids: 5, 5
- Propanoate metabolism: 5, 4
- Redox Metabolism: 5, 9
- Tryptophan metabolism: 5, 10
- Alternate Carbon and Nitrogen source, Nucleotide Metabolism: 5, 2
- PEP-dependent transporter: 5, 15
- Membrane bioenergetics: 5, 16
- Glyoxylate and dicarboxylate metabolism: 5, 12
- Folate biosynthesis: 5, 5
- Glycolysis: 4, 3
- Aromatic Acid Breakdown: 4, 8
- Selenoamino acid metabolism: 4, 6
- TCA cycle: 4, 7
- Glycerolipid metabolism: 4, 13
- Sulfur metabolism: 4, 5
- Galactose metabolism: 4, 3
- Pyrimidine catabolism: 4, 3
- Fatty acid synthesis: 4, 8
- Xylan Metabolism: 4, 1
- penicillin breakdown: 3, 5
- Riboflavin metabolism: 3, 8
- Phosphonate and phosphinate metabolism: 3, 1
- Purine metabolism (De novo): 3, 4
- Vitamin B12 and protoheme metabolism: 3, 2
- Nicotinate and nicotinamide metabolism: 3, 2
- Cell Envelope Biosynthesis, Cellulose Metabolism: 3, 5
- Transport of unknown mechanism: 3, 1
- One carbon pool by folate: 3, 5
- Oxidoreduction of electron transfer metabolites: 3, 5
- Alternate Carbon source: 3, 5
- Glutathione metabolism: 3, 4
- Respiratory chain: 3, 11
- Inorganic polyphosphates metabolism: 3, 2
- Channel-type facilitator: 3, 10
- Cell Wall/Membrane/Envelope Metabolism: 3, 3
- Phenylalanine metabolism: 3, 7
- 1 2 Propanediol Catabolism: 2, 8
- Alternate Carbon: 2, 2
- Pantothenate and CoA biosynthesis: 2, 2
- Ubiquinone and other terpenoid-quinone biosynthesis: 2, 2
- Thiamine metabolism: 2, 2
- Coenzymes and prosthetic groups: 2, 2
- Stickland Reaction: 2, 2
- beta-Alanine metabolism: 2, 2
- Alternate Carbon and Nitrogen source, Ectoine Metabolism: 2, 2
- ROS Detoxification: 2, 4
- Glycerolipid Synthesis: 2, 2
- Other Amino Acid Metabolism: 2, 3
- Sulfite metabolism: 2, 4
- Phenylacetyl-CoA pathway: 2, 5
- Lysine degradation: 2, 2
- Putative Transporters: 2, 2
- Glucan Metabolism: 2, 1
- Tyrosine metabolism: 2, 2
- Mannitol Metabolism: 2, 1
- Nitrite metabolism: 2, 2
- Biomass and maintenance functions: 2, 2
- Gluconeogenesis: 2, 3
- Vitamin B6 metabolism: 2, 3
- Aminosugar metabolism: 2, 3
- Alanine, aspartate and glutamate metabolism: 1, 2
- Benzoate degradation: 1, 2
- Urea cycle and metabolism of amino groups: 1, 2
- Cofactor and Prosthetic Group Biosynthesis, Thiamine Metabolism: 1, 0
- PHB byosynthesis: 1, 1
- Aminosugars metabolism: 1, 1
- Amino acid metabolism: Valine, Leucine and Isoleucine biosynthesis: 1, 3
- Alternate Carbon, Butanediol Metabolism: 1, 2
- Vitamins & Cofactor Biosynthesis: 1, 0
- IMP Biosynthesis: 1, 2
- Ubiquinone Biosynthesis: 1, 1
- Cofactor and Prosthetic Group Biosynthesis, Pantothenate and CoA Biosynthesis: 1, 1
- Urea cycle/amino group metabolism: 1, 1
- ARG transport: 1, 1
- Carbon metabolism: 1, 2
- UTP/CTP de novo Synthesis: 1, 1
- Alternate Carbon, Ascorbate and Aldarate Metabolism: 1, 1
- Methionine Salvage: 1, 0
- Methane metabolism: 1, 10
- Photosynthesis: 1, 2
- Cholesterol metabolism: 1, 3
- Calvin cycle/Pentose phosphate pathway: 1, 1
- Hydrogen production: 1, 2
- Teichoic acid biosynthesis: 1, 1
- Citrate cycle (TCA cycle): 1, 1
- Fatty acid elongation: 1, 7
- Laminarine Metabolism: 1, 1
- Cofactor and Prosthetic Group Biosynthesis, Terpenoid backbone biosynthesis: 1, 1
- Inositol phosphate metabolism: 1, 1
- Inositol Metabolism: 1, 1
- Cofactor biosynthesis: Folate biosynthesis: 1, 1
- Other: 1, 0
- NO3 transport: 1, 2
- Porphyrin and chlorophyll metabolism: 1, 1
- Aromatic Compounds Degradation, Phenylacetyl CoA Catabolom: 1, 1
- Pyruvate metabolism/TCA Reactions: 1, 1
- Glyoxylate Biosynthesis: 1, 0
- Aromatic Compounds Degradation, Homogentisate pathway: 1, 0
- Phosphonate and phosphate metabolism: 1, 2
- CoA Biosynthesis: 1, 1
- Amino acid metabolism: Proline and Arginine metabolism: 1, 0
- Translation: 1, 2
- Raffinose Metabolism: 1, 1
- superoxide radicals degradation: 1, 1
- FUM transport: 1, 1
- Sulfur Cysteine and methionine metabolism: 1, 1
- UREA CYCLE: 1, 1

Biomass reaction Biomass reaction: 0.000223 10-Formyltetrahydrofolate + 0.513689 L-Alanine + 0.000223 S-Adenosyl-L-methionine + 0.295792 L-Arginine + 0.241055 L-Asparagine + 0.241055 L-Aspartate + 54.1248 ATP + 0.005205 Calcium + 0.005205 Chloride + 0.000576 Coenzyme A + 0.0001 Co2+ + 0.133508 CTP + 0.000709 Copper + 0.09158 L-Cysteine + 0.026166 DATP + 0.027017 DCTP + 0.027017 DGTP + 0.026166 DTTP + 0.000223 Flavin adenine dinucleotide oxidized + 0.006715 Fe2+ + 0.007808 Iron (Fe3+) + 0.26316 L-Glutamine + 0.26316 L-Glutamate + 0.612638 Glycine + 0.215096 GTP + 48.6015 H2O + 0.094738 L-Histidine + 0.290529 L-Isoleucine + 0.195193 Potassium + 0.450531 L-Leucine + 0.343161 L-Lysine + 0.153686 L-Methionine + 0.008675 Magnesium + 0.000223 5,10-Methylenetetrahydrofolate + 0.000691 Manganese + 0.0001 Menaquinol 8 + 0.001831 Nicotinamide adenine dinucleotide + 0.000447 Nicotinamide adenine dinucleotide phosphate + 0.185265 L-Phenylalanine + 0.221055 L-Proline + 0.000223 Pyridoxal 5'-phosphate + 0.000223 Riboflavin C17H20N4O6 + 0.215792 L-Serine + 0.004338 Sulfate + 0.000223 5,6,7,8-Tetrahydrofolate + 0.000223 Thiamine diphosphate + 0.253687 L-Threonine + 0.056843 L-Tryptophan + 0.137896 L-Tyrosine + 0.1 Undecaprenyl-diphospho-N-acetylmuramoyl-(N-acetylglucosamine)-L-ala-D-glu-meso-2,6-diaminopimeloyl-D-ala-D-ala + 0.144104 UTP + 0.423162 L-Valine + 0.000341 Zinc => 53.95 ADP + 53.95 H+ + 53.9457 Phosphate + 0.773903 Diphosphate